Transport, Outer Membrane Porin in an organism or community that the file does not name (part 1 of 2)
Subsystem of SRR9220540.asm1 (Gibbons-Lab/2021_microbiome_course_data), a genome-scale metabolic model of an organism or community that the file does not name. It holds 286 reactions and 13 genes.
The model file names no subsystems; reactions are grouped by the subsystem or pathway that their identifiers have in BiGG, VMH, KEGG or MetaCyc, so a group may be only a fragment of its pathway.

1. (R)-Propane-1,2-diol transport via diffusion (extracellular to periplasm) (12PPDRtex)
   (R)-Propane-1,2-diol [extracellular space] <=> (R)-Propane-1,2-diol [periplasm]
   Genes: k141_1648_2 or k141_2223_20 or k141_69_22 or k141_809_26

2. (S)-Propane-1,2-diol transport via diffusion (extracellular to periplasm) (12PPDStex)
   (S)-Propane-1,2-diol [extracellular space] <=> (S)-Propane-1,2-diol [periplasm]
   Genes: k141_1648_2 or k141_2223_20 or k141_69_22 or k141_809_26

3. 23cAMP transport via diffusion (extracellular to periplasm) (23CAMPtex)
   2',3'-Cyclic AMP [extracellular space] <=> 2',3'-Cyclic AMP [periplasm]
   Genes: k141_1648_2 or k141_2223_20 or k141_292_68 or k141_69_22 or k141_809_26

4. 23cCMP transport via diffusion (extracellular to periplasm) (23CCMPtex)
   2',3'-Cyclic CMP [extracellular space] <=> 2',3'-Cyclic CMP [periplasm]
   Genes: k141_1648_2 or k141_2223_20 or k141_292_68 or k141_69_22 or k141_809_26

5. 23cGMP transport via diffusion (extracellular to periplasm) (23CGMPtex)
   2',3'-Cyclic GMP [extracellular space] <=> 2',3'-Cyclic GMP [periplasm]
   Genes: k141_1648_2 or k141_2223_20 or k141_292_68 or k141_69_22 or k141_809_26

6. 23cUMP transport via diffusion (extracellular to periplasm) (23CUMPtex)
   2',3'-Cyclic UMP [extracellular space] <=> 2',3'-Cyclic UMP [periplasm]
   Genes: k141_1648_2 or k141_2223_20 or k141_292_68 or k141_69_22 or k141_809_26

7. 2,3-diaminopropionate transport via diffusion (23DAPPAtex)
   2,3-diaminopropionate [extracellular space] <=> 2,3-diaminopropionate [periplasm]
   Genes: k141_1648_2 or k141_2223_20 or k141_292_68 or k141_69_22 or k141_809_26

8. Meso-2,6-Diaminoheptanedioate transport via diffusion (extracellular to periplasm) (26DAHtex)
   Meso-2,6-Diaminoheptanedioate [extracellular space] <=> Meso-2,6-Diaminoheptanedioate [periplasm]
   Genes: k141_1648_2 or k141_2223_20 or k141_292_68 or k141_69_22 or k141_809_26

9. D Glycerate 2 phosphate transport via diffusion extracellular to periplasm (2PGtex)
   D-Glycerate 2-phosphate [extracellular space] <=> D-Glycerate 2-phosphate [periplasm]
   Genes: k141_1648_2 or k141_2223_20 or k141_69_22 or k141_809_26

10. Dihydroxyphenylacetaldehyde transport via diffusion (extracellular to periplasm) (34dhpactex)
   3,4-Dihydroxyphenylacetaldehyde [extracellular space] <=> 3,4-Dihydroxyphenylacetaldehyde [periplasm]
   Genes: k141_1648_2 or k141_2223_20 or k141_292_68 or k141_69_22 or k141_809_26

11. 3AMP transport via diffusion (extracellular to periplasm) (3AMPtex)
   3 AMP [extracellular space] <=> 3 AMP [periplasm]
   Genes: k141_1648_2 or k141_2223_20 or k141_292_68 or k141_69_22 or k141_809_26

12. 3CMP transport via diffusion (extracellular to periplasm) (3CMPtex)
   3 CMP [extracellular space] <=> 3 CMP [periplasm]
   Genes: k141_1648_2 or k141_2223_20 or k141_292_68 or k141_69_22 or k141_809_26

13. 3GMP transport via diffusion (extracellular to periplasm) (3GMPtex)
   Guanosine 3 phosphate [extracellular space] <=> Guanosine 3 phosphate [periplasm]
   Genes: k141_1648_2 or k141_2223_20 or k141_292_68 or k141_69_22 or k141_809_26

14. LalaDgluMdap (tripeptide) transport via diffusion (extracellular to periplasm) (3PEPTtex)
   L-alanine-D-glutamate-meso-2,6-diaminoheptanedioate [extracellular space] <=> L-alanine-D-glutamate-meso-2,6-diaminoheptanedioate [periplasm]
   Genes: k141_1648_2 or k141_2223_20 or k141_292_68 or k141_69_22 or k141_809_26

15. 3 Phospho D glycerate transport via diffusion extracellular to periplasm (3PGtex)
   3-Phospho-D-glycerate [extracellular space] <=> 3-Phospho-D-glycerate [periplasm]
   Genes: k141_1648_2 or k141_2223_20 or k141_69_22 or k141_809_26

16. 3UMP transport via diffusion (extracellular to periplasm) (3UMPtex)
   3 UMP [extracellular space] <=> 3 UMP [periplasm]
   Genes: k141_1648_2 or k141_2223_20 or k141_292_68 or k141_69_22 or k141_809_26

17. 3 hydroxyphenylacetic acid transport via diffusion extracellular to periplasm (3hoxpactex)
   3 Hydroxyphenylacetic acid C8H8O3 [extracellular space] <=> 3 Hydroxyphenylacetic acid C8H8O3 [periplasm]
   Genes: k141_1648_2 or k141_2223_20 or k141_69_22 or k141_809_26

18. 4-hydroxyphenylacetaldehyde transport via diffusion (extracellular to periplasm) (4HOXPACDtex)
   4-Hydroxyphenylacetaldehyde [extracellular space] <=> 4-Hydroxyphenylacetaldehyde [periplasm]
   Genes: k141_1648_2 or k141_2223_20 or k141_292_68 or k141_69_22 or k141_809_26

19. LalaDgluMdapDala (pentapeptide) transport via diffusion (extracellular to periplasm) (4PEPTtex)
   L-alanine-D-glutamate-meso-2,6-diaminoheptanedioate-D-alanine [extracellular space] <=> L-alanine-D-glutamate-meso-2,6-diaminoheptanedioate-D-alanine [periplasm]
   Genes: k141_1648_2 or k141_2223_20 or k141_292_68 or k141_69_22 or k141_809_26

20. 4 hydroxyphenylacetate transport via diffusion extracellular to periplasm (4hoxpactex)
   4 Hydroxyphenylacetic acid C8H8O3 [extracellular space] <=> 4 Hydroxyphenylacetic acid C8H8O3 [periplasm]
   Genes: k141_1648_2 or k141_2223_20 or k141_69_22 or k141_809_26

21. 5-Dehydro-D-gluconate transport via diffusion (extracellular to periplasm) (5DGLCNtex)
   5-Dehydro-D-gluconate [extracellular space] <=> 5-Dehydro-D-gluconate [periplasm]
   Genes: k141_1648_2 or k141_2223_20 or k141_292_68 or k141_69_22 or k141_809_26

22. 5-Methylthio-D-ribose transport via proton diffusion (extracellular to periplasm) (5MTRtex)
   5-Methylthio-D-ribose [extracellular space] <=> 5-Methylthio-D-ribose [periplasm]
   Genes: k141_1648_2 or k141_2223_20 or k141_69_22 or k141_809_26

23. 4-aminobutyrate transport via diffusion (extracellular to periplasm) (ABUTtex)
   4-Aminobutanoate [extracellular space] <=> 4-Aminobutanoate [periplasm]
   Genes: k141_1648_2 or k141_2223_20 or k141_292_68 or k141_69_22 or k141_809_26

24. Acetoacetate transport via diffusion (extracellular to periplasm) (ACACtex)
   Acetoacetate [extracellular space] <=> Acetoacetate [periplasm]
   Genes: k141_1648_2 or k141_2223_20 or k141_69_22 or k141_809_26

25. Acetaldehyde transport via diffusion (extracellular to periplasm) (ACALDtex)
   Acetaldehyde [extracellular space] <=> Acetaldehyde [periplasm]
   Genes: k141_1648_2 or k141_2223_20 or k141_292_68 or k141_69_22 or k141_809_26

26. N-acetyl-D-galactosamine 1-phosphate transport via diffusion (extracellular to periplasm) (ACGAL1Ptex)
   N-Acetyl-D-galactosamine 1-phosphate [extracellular space] <=> N-Acetyl-D-galactosamine 1-phosphate [periplasm]
   Genes: k141_1648_2 or k141_2223_20 or k141_292_68 or k141_69_22 or k141_809_26

27. N-acetyl-D-galactosamine transport via diffusion (extracellular to periplasm) (ACGALtex)
   N-Acetyl-D-galactosamine [extracellular space] <=> N-Acetyl-D-galactosamine [periplasm]
   Genes: k141_1648_2 or k141_2223_20 or k141_292_68 or k141_69_22 or k141_809_26

28. N-acetyl-D-glucosamine 1-phosphate transport via diffusion (extracellular to periplasm) (ACGAM1Ptex)
   N-Acetyl-D-glucosamine 1-phosphate [extracellular space] <=> N-Acetyl-D-glucosamine 1-phosphate [periplasm]
   Genes: k141_1648_2 or k141_2223_20 or k141_292_68 or k141_69_22 or k141_809_26

29. N-Acetyl-D-glucosamine transport via diffusion (extracellular to periplasm) (ACGAtex)
   N-Acetyl-D-glucosamine [extracellular space] <=> N-Acetyl-D-glucosamine [periplasm]
   Genes: k141_1648_2 or k141_2223_20 or k141_292_68 or k141_69_22 or k141_809_26

30. N-acetyl-D-mannosamine transport via diffusion (extracellular to periplasm) (ACMANAtex)
   N-Acetyl-D-mannosamine [extracellular space] <=> N-Acetyl-D-mannosamine [periplasm]
   Genes: k141_1648_2 or k141_2223_20 or k141_292_68 or k141_69_22 or k141_809_26

31. N-acetylmuramate transport via diffusion (extracellular to periplasm) (ACMUMtex)
   N-Acetylmuramate [extracellular space] => N-Acetylmuramate [periplasm]
   Genes: k141_1648_2 or k141_2223_20 or k141_292_68 or k141_69_22 or k141_809_26

32. Cisaconitat transport via diffusion extracellular to periplasm (ACONCtex)
   Cis-Aconitate [extracellular space] <=> Cis-Aconitate [periplasm]
   Genes: k141_1648_2 or k141_2223_20 or k141_69_22 or k141_809_26

33. O-Acetyl-L-serine transport via diffusion (extracellular to periplasm) (ACSERtex)
   O-Acetyl-L-serine [extracellular space] <=> O-Acetyl-L-serine [periplasm]
   Genes: k141_1648_2 or k141_2223_20 or k141_292_68 or k141_69_22 or k141_809_26

34. Acetate transport via diffusion (extracellular to periplasm) (ACtex)
   Acetate [extracellular space] <=> Acetate [periplasm]
   Genes: k141_1648_2 or k141_2223_20 or k141_292_68 or k141_69_22 or k141_809_26

35. Adenine transport via diffusion (extracellular to periplasm) (ADEtex)
   Adenine [extracellular space] <=> Adenine [periplasm]
   Genes: k141_1648_2 or k141_2223_20 or k141_292_68 or k141_69_22 or k141_809_26

36. AEP transport via diffusion extracellular to periplasm (AEPtex)
   2-Aminoethylphosphonate [extracellular space] <=> 2-Aminoethylphosphonate [periplasm]
   Genes: k141_1648_2 or k141_2223_20 or k141_69_22 or k141_809_26

37. Agmatine transport via diffusion (extracellular to periplasm) (AGMtex)
   Agmatine [extracellular space] <=> Agmatine [periplasm]
   Genes: k141_1648_2 or k141_2223_20 or k141_292_68 or k141_69_22 or k141_809_26

38. Aminoimidazole riboside transport via diffusion extracellular to periplasm (AIRStex)
   Aminoimidazole-riboside [extracellular space] <=> Aminoimidazole-riboside [periplasm]
   Genes: k141_1648_2 or k141_2223_20 or k141_69_22 or k141_809_26

39. Alpha-ketoglutarate transport via diffusion (extracellular to periplasm) (AKGtex)
   2-Oxoglutarate [extracellular space] <=> 2-Oxoglutarate [periplasm]
   Genes: k141_1648_2 or k141_2223_20 or k141_292_68 or k141_69_22 or k141_809_26

40. D-alanyl-D-alanine (DalaDala) transport via diffusion (extracellular to periplasm) (ALAALAtex)
   D-Alanyl-D-alanine [extracellular space] <=> D-Alanyl-D-alanine [periplasm]
   Genes: k141_1648_2 or k141_2223_20 or k141_292_68 or k141_69_22 or k141_809_26

41. L-alanine transport via diffusion (extracellular to periplasm) (ALAtex)
   L-Alanine [extracellular space] <=> L-Alanine [periplasm]
   Genes: k141_1648_2 or k141_2223_20 or k141_292_68 or k141_69_22 or k141_809_26

42. Allantoin transport via diffusion (extracellular to periplasm) (ALLTNtex)
   Allantoin [extracellular space] <=> Allantoin [periplasm]
   Genes: k141_1648_2 or k141_2223_20 or k141_69_22 or k141_809_26

43. Allose transport via diffusion (extracellular to periplasm) (ALLtex)
   D-Allose [extracellular space] <=> D-Allose [periplasm]
   Genes: k141_1648_2 or k141_2223_20 or k141_292_68 or k141_69_22 or k141_809_26

44. AMP transport via diffusion (extracellular to periplasm) (AMPtex)
   AMP [extracellular space] <=> AMP [periplasm]
   Genes: k141_1648_2 or k141_2223_20 or k141_292_68 or k141_69_22 or k141_809_26

45. GlcNAc-anhMurNAc transport via diffusion (extracellular to periplasm) (ANHGMtex)
   N-Acetyl-D-glucosamine(anhydrous)N-Acetylmuramic acid [extracellular space] <=> N-Acetyl-D-glucosamine(anhydrous)N-Acetylmuramic acid [periplasm]
   Genes: k141_1648_2 or k141_2223_20 or k141_292_68 or k141_69_22 or k141_809_26

46. Arbutin transport via diffusion (extracellular to periplasm) (ARBTtex)
   Arbutin [extracellular space] => Arbutin [periplasm]
   Genes: k141_1648_2 or k141_2223_20 or k141_69_22 or k141_809_26

47. L-arabinose transport via diffusion (extracellular to periplasm) (ARBtex)
   L-Arabinose [extracellular space] <=> L-Arabinose [periplasm]
   Genes: k141_1648_2 or k141_2223_20 or k141_292_68 or k141_69_22 or k141_809_26

48. L-arginine transport via diffusion (extracellular to periplasm) (ARGtex)
   L-Arginine [extracellular space] <=> L-Arginine [periplasm]
   Genes: k141_1648_2 or k141_2223_20 or k141_292_68 or k141_69_22 or k141_809_26

49. L-ascorbate transport via diffusion (extracellular to periplasm) (ASCBtex)
   L-Ascorbate [extracellular space] <=> L-Ascorbate [periplasm]
   Genes: k141_1648_2 or k141_2223_20 or k141_292_68 or k141_69_22 or k141_809_26

50. L-asparagine transport via diffusion (extracellular to periplasm) (ASNtex)
   L-Asparagine [extracellular space] <=> L-Asparagine [periplasm]
   Genes: k141_1648_2 or k141_2223_20 or k141_292_68 or k141_69_22 or k141_809_26

51. Arsenite transport via diffusion (extracellular to periplasm) (ASO3tex)
   Arsenite [extracellular space] <=> Arsenite [periplasm]
   Genes: k141_1648_2 or k141_2223_20 or k141_292_68 or k141_69_22 or k141_809_26

52. L-aspartate transport via diffusion (extracellular to periplasm) (ASPtex)
   L-Aspartate [extracellular space] <=> L-Aspartate [periplasm]
   Genes: k141_1648_2 or k141_2223_20 or k141_292_68 or k141_69_22 or k141_809_26

53. Beta-alanine transport via diffusion (extracellular to periplasm) (BALAtex)
   Beta-Alanine [extracellular space] <=> Beta-Alanine [periplasm]
   Genes: k141_1648_2 or k141_2223_20 or k141_292_68 or k141_69_22 or k141_809_26

54. Biotin transport via diffusion (extracellular to periplasm) (BTNtex)
   Biotin [extracellular space] <=> Biotin [periplasm]
   Genes: k141_1648_2 or k141_2223_20 or k141_69_22 or k141_809_26

55. Butanesulfonate transport via diffusion (extracellular to periplasm) (BUTSO3tex)
   Butanesulfonate [extracellular space] <=> Butanesulfonate [periplasm]
   Genes: k141_1648_2 or k141_2223_20 or k141_292_68 or k141_69_22 or k141_809_26

56. Butyrate transport via diffusion (extracellular to periplasm) (BUTtex)
   Butyrate (n-C4:0) [extracellular space] <=> Butyrate (n-C4:0) [periplasm]
   Genes: k141_1648_2 or k141_2223_20 or k141_292_68 or k141_69_22 or k141_809_26

57. Calcium (Ca+2) transport via diffusion (extracellular to periplasm) (CA2tex), EC 3.6.3.8
   Calcium [extracellular space] <=> Calcium [periplasm]
   Genes: k141_1648_2 or k141_2223_20 or k141_292_68 or k141_69_22 or k141_809_26

58. Cadmium (Cd+2) transport via diffusion (extracellular to periplasm) (CD2tex)
   Cadmium [extracellular space] <=> Cadmium [periplasm]
   Genes: k141_1648_2 or k141_2223_20 or k141_292_68 or k141_69_22 or k141_809_26

59. L-Cysteinylglycine transport via diffusion (extracellular to periplasm) (CGLYtex)
   Cys Gly [extracellular space] <=> Cys Gly [periplasm]
   Genes: k141_1648_2 or k141_2223_20 or k141_292_68 or k141_69_22 or k141_809_26

60. Choline transport via diffusion (extracellular to periplasm) (CHLtex)
   Choline [extracellular space] <=> Choline [periplasm]
   Genes: k141_1648_2 or k141_2223_20 or k141_292_68 or k141_69_22 or k141_809_26

61. Chitobiose transport via diffusion (extracellular to periplasm) (CHTBStex)
   N,N'-diacetylchitobiose [extracellular space] <=> N,N'-diacetylchitobiose [periplasm]
   Genes: k141_1648_2 or k141_1691_36 or k141_2223_20 or k141_69_22 or k141_809_26

62. Citrate transport via diffusion (extracellular to periplasm) (CITtex)
   Citrate [extracellular space] <=> Citrate [periplasm]
   Genes: k141_1648_2 or k141_2223_20 or k141_69_22 or k141_809_26

63. Cellobiose transport transport via diffusion extracellular to periplasm (CLBtex)
   Cellobiose [extracellular space] <=> Cellobiose [periplasm]
   Genes: k141_1648_2 or k141_2223_20 or k141_69_22 or k141_809_26

64. Chloride (Cl-1) transport via diffusion (extracellular to periplasm) (CLtex)
   Chloride [extracellular space] <=> Chloride [periplasm]
   Genes: k141_1648_2 or k141_2223_20 or k141_292_68 or k141_69_22 or k141_809_26

65. CMP transport via diffusion (extracellular to periplasm) (CMPtex)
   CMP [extracellular space] <=> CMP [periplasm]
   Genes: k141_1648_2 or k141_2223_20 or k141_292_68 or k141_69_22 or k141_809_26

66. Chloramphenicol transport via diffusion (extracellular to periplasm) (CMtex)
   Chloramphenicol [extracellular space] <=> Chloramphenicol [periplasm]
   Genes: k141_1648_2 or k141_2223_20 or k141_69_22 or k141_809_26

67. CO2 transport via diffusion (extracellular to periplasm) (CO2tex)
   CO2 [extracellular space] <=> CO2 [periplasm]
   Genes: k141_1648_2 or k141_2223_20 or k141_292_68 or k141_69_22 or k141_809_26 (can also be spontaneous)

68. Cobalt (Co+2) transport via diffusion (extracellular to periplasm) (COBALT2tex)
   Co2+ [extracellular space] <=> Co2+ [periplasm]
   Genes: k141_1648_2 or k141_2223_20 or k141_292_68 or k141_69_22 or k141_809_26

69. L-carnitine transport via diffusion (extracellular to periplasm) (CRNtex)
   L-Carnitine [extracellular space] <=> L-Carnitine [periplasm]
   Genes: k141_1648_2 or k141_2223_20 or k141_292_68 or k141_69_22 or k141_809_26

70. Cytosine transport via diffusion (extracellular to periplasm) (CSNtex)
   Cytosine [extracellular space] <=> Cytosine [periplasm]
   Genes: k141_1648_2 or k141_2223_20 or k141_292_68 or k141_69_22 or k141_809_26

71. Copper (Cu+2) transport via diffusion (extracellular to periplasm) (CU2tex)
   Copper [extracellular space] <=> Copper [periplasm]
   Genes: k141_1648_2 or k141_2223_20 or k141_292_68 or k141_69_22 or k141_809_26

72. Copper (Cu+1) transport via diffusion (extracellular to periplasm) (CUtex)
   Cu+ [extracellular space] <=> Cu+ [periplasm]
   Genes: k141_1648_2 or k141_2223_20 or k141_292_68 or k141_69_22 or k141_809_26

73. Cyanide transport via diffusion (extracellular to periplasm) (CYANtex)
   Hydrogen cyanide [extracellular space] <=> Hydrogen cyanide [periplasm]
   Genes: k141_1648_2 or k141_2223_20 or k141_292_68 or k141_69_22 or k141_809_26

74. Cyanate transport via diffusion (extracellular to periplasm) (CYNTtex)
   Cyanate [extracellular space] <=> Cyanate [periplasm]
   Genes: k141_1648_2 or k141_2223_20 or k141_292_68 or k141_69_22 or k141_809_26

75. D-cysteine transport via diffusion (extracellular to periplasm) (CYSDtex)
   D-Cysteine [extracellular space] <=> D-Cysteine [periplasm]
   Genes: k141_1648_2 or k141_2223_20 or k141_292_68 or k141_69_22 or k141_809_26

76. L-cysteine transport via diffusion (extracellular to periplasm) (CYStex)
   L-Cysteine [extracellular space] <=> L-Cysteine [periplasm]
   Genes: k141_1648_2 or k141_2223_20 or k141_292_68 or k141_69_22 or k141_809_26

77. Cytidine transport via diffusion (extracellular to periplasm) (CYTDtex)
   Cytidine [extracellular space] <=> Cytidine [periplasm]
   Genes: k141_1648_2 or k141_2223_20 or k141_292_68 or k141_69_22 or k141_809_26

78. D-Alanine transport via diffusion (extracellular to periplasm) (DALAtex)
   D-Alanine [extracellular space] <=> D-Alanine [periplasm]
   Genes: k141_1648_2 or k141_2223_20 or k141_292_68 or k141_69_22 or k141_809_26

79. DAMP transport via diffusion (extracellular to periplasm) (DAMPtex)
   DAMP [extracellular space] <=> DAMP [periplasm]
   Genes: k141_1648_2 or k141_2223_20 or k141_292_68 or k141_69_22 or k141_809_26

80. 1,5-Diaminopentane transport via diffusion (extracellular to periplasm) (DAPtex)
   1,5-Diaminopentane [extracellular space] <=> 1,5-Diaminopentane [periplasm]
   Genes: k141_1648_2 or k141_2223_20 or k141_292_68 or k141_69_22 or k141_809_26

81. D-arabinose transport via diffusion (extracellular to periplasm) (DARBtex)
   D Arabinose [extracellular space] <=> D Arabinose [periplasm]
   Genes: k141_1648_2 or k141_2223_20 or k141_69_22 or k141_809_26

82. Decanoate transport via diffusion (extracellular to periplasm) (DCAtex)
   Decanoate (n-C10:0) [extracellular space] <=> Decanoate (n-C10:0) [periplasm]
   Genes: k141_1648_2 or k141_2223_20 or k141_292_68 or k141_69_22 or k141_809_26

83. DCMP transport via diffusion (extracellular to periplasm) (DCMPtex)
   DCMP [extracellular space] <=> DCMP [periplasm]
   Genes: k141_1648_2 or k141_2223_20 or k141_292_68 or k141_69_22 or k141_809_26

84. 2-dehydro-3-deoxy-D-gluconate transport via diffusion (extracellular to periplasm) (DDGLCNtex)
   2-Dehydro-3-deoxy-D-gluconate [extracellular space] <=> 2-Dehydro-3-deoxy-D-gluconate [periplasm]
   Genes: k141_1648_2 or k141_2223_20 or k141_292_68 or k141_69_22 or k141_809_26

85. DGMP transport via diffusion (extracellular to periplasm) (DGMPtex)
   DGMP [extracellular space] <=> DGMP [periplasm]
   Genes: k141_1648_2 or k141_2223_20 or k141_292_68 or k141_69_22 or k141_809_26

86. Deoxyguanosine transport via diffusion (extracellular to periplasm) (DGSNtex)
   Deoxyguanosine [extracellular space] <=> Deoxyguanosine [periplasm]
   Genes: k141_1648_2 or k141_2223_20 or k141_292_68 or k141_69_22 or k141_809_26

87. Dihydroxyacetone transport via diffusion (extracellular to periplasm) (DHAtex)
   Dihydroxyacetone [extracellular space] <=> Dihydroxyacetone [periplasm]
   Genes: k141_1648_2 or k141_2223_20 or k141_292_68 or k141_69_22 or k141_809_26

88. DIMP transport via diffusion (extracellular to periplasm) (DIMPtex)
   DIMP C10H12N4O7P [extracellular space] <=> DIMP C10H12N4O7P [periplasm]
   Genes: k141_1648_2 or k141_2223_20 or k141_292_68 or k141_69_22 or k141_809_26

89. Deoxyinosine transport via diffusion (extracellular to periplasm) (DINStex)
   Deoxyinosine [extracellular space] <=> Deoxyinosine [periplasm]
   Genes: k141_1648_2 or k141_2223_20 or k141_292_68 or k141_69_22 or k141_809_26

90. Dimethyl sulfoxide transport via diffusion (extracellular to periplasm) (DMSOtex)
   Dimethyl sulfoxide [extracellular space] <=> Dimethyl sulfoxide [periplasm]
   Genes: k141_1648_2 or k141_2223_20 or k141_292_68 or k141_69_22 or k141_809_26

91. Dimethyl sulfide transport via diffusion (extracellular to periplasm) (DMStex)
   Dimethyl sulfide [extracellular space] <=> Dimethyl sulfide [periplasm]
   Genes: k141_1648_2 or k141_2223_20 or k141_292_68 or k141_69_22 or k141_809_26

92. Dopamine transport via diffusion (extracellular to periplasm) (DOPAtex)
   Dopamine [extracellular space] <=> Dopamine [periplasm]
   Genes: k141_1648_2 or k141_2223_20 or k141_292_68 or k141_69_22 or k141_809_26

93. Doxorubicin transport via diffusion (extracellular to periplasm) (DOXRBCNtex)
   Doxorubicin [extracellular space] <=> Doxorubicin [periplasm]
   Genes: k141_1648_2 or k141_2223_20 or k141_69_22 or k141_809_26

94. Deoxyribose transport via diffusion extracellular to periplasm (DRIBtex)
   Deoxyribose [extracellular space] <=> Deoxyribose [periplasm]
   Genes: k141_1648_2 or k141_2223_20 or k141_69_22 or k141_809_26

95. D-serine transport via diffusion (extracellular to periplasm) (DSERtex)
   D-Serine [extracellular space] <=> D-Serine [periplasm]
   Genes: k141_1648_2 or k141_2223_20 or k141_292_68 or k141_69_22 or k141_809_26

96. DTMP transport via diffusion (extracellular to periplasm) (DTMPtex)
   DTMP [extracellular space] <=> DTMP [periplasm]
   Genes: k141_1648_2 or k141_2223_20 or k141_292_68 or k141_69_22 or k141_809_26

97. DUMP transport via diffusion (extracellular to periplasm) (DUMPtex)
   DUMP [extracellular space] <=> DUMP [periplasm]
   Genes: k141_1648_2 or k141_2223_20 or k141_292_68 or k141_69_22 or k141_809_26

98. D-xylonate transport via diffusion (extracellular) (DXYLONtex)
   D-Xylonate [extracellular space] <=> D-Xylonate [periplasm]
   Genes: k141_1648_2 or k141_69_22 or k141_809_26

99. D-lactate transport via diffusion (extracellular to periplasm) (D_LACtex)
   D-Lactate [extracellular space] <=> D-Lactate [periplasm]
   Genes: k141_1648_2 or k141_2223_20 or k141_292_68 or k141_69_22 or k141_809_26

100. Ethanolamine transport via diffusion (extracellular) (ETHAtex)
   Ethanolamine [extracellular space] <=> Ethanolamine [periplasm]
   Genes: k141_1648_2 or k141_2223_20 or k141_292_68 or k141_69_22 or k141_809_26

101. Ethanesulfonate transport via diffusion (extracellular to periplasm) (ETHSO3tex)
   Ethanesulfonate [extracellular space] <=> Ethanesulfonate [periplasm]
   Genes: k141_1648_2 or k141_2223_20 or k141_292_68 or k141_69_22 or k141_809_26

102. Ethanol transport via diffusion (extracellular to periplasm) (ETOHtex)
   Ethanol [extracellular space] <=> Ethanol [periplasm]
   Genes: k141_1648_2 or k141_2223_20 or k141_292_68 or k141_69_22 or k141_809_26

103. Fructose 6-phosphate transport via diffusion (extracellular to periplasm) (F6Ptex)
   D-Fructose 6-phosphate [extracellular space] <=> D-Fructose 6-phosphate [periplasm]
   Genes: k141_1648_2 or k141_2223_20 or k141_292_68 or k141_69_22 or k141_809_26

104. Formaldehyde transport via diffusion (extracellular to periplasm) (FALDtex)
   Formaldehyde [extracellular space] <=> Formaldehyde [periplasm]
   Genes: k141_1648_2 or k141_2223_20 or k141_292_68 or k141_69_22 or k141_809_26

105. Iron (II) transport via diffusion (extracellular to periplasm) (FE2tex)
   Fe2+ [extracellular space] <=> Fe2+ [periplasm]
   Genes: k141_1584_68 or k141_1648_2 or k141_2223_20 or k141_292_68 or k141_69_22 or k141_809_26

106. Iron (III) transport via diffusion (extracellular to periplasm) (FE3tex)
   Iron (Fe3+) [extracellular space] <=> Iron (Fe3+) [periplasm]
   Genes: k141_1648_2 or k141_2223_20 or k141_292_68 or k141_69_22 or k141_809_26

107. Formamide transport via diffusion extracellular to periplasm (FOAMtex)
   Formamide [extracellular space] <=> Formamide [periplasm]
   Genes: k141_1648_2 or k141_2223_20 or k141_69_22 or k141_809_26

108. Formate transport via diffusion (extracellular to periplasm) (FORtex)
   Formate [extracellular space] <=> Formate [periplasm]
   Genes: k141_1648_2 or k141_2223_20 or k141_292_68 or k141_69_22 or k141_809_26

109. Fructoselysine transporter via diffusion (extracellular) (FRULYStex)
   Fructoselysine [extracellular space] <=> Fructoselysine [periplasm]
   Genes: k141_1648_2 or k141_2223_20 or k141_292_68 or k141_69_22 or k141_809_26

110. D-fructuronate transport via diffusion (extracellular) (FRUURtex)
   D-Fructuronate [extracellular space] <=> D-Fructuronate [periplasm]
   Genes: k141_1648_2 or k141_2223_20 or k141_292_68 or k141_69_22 or k141_809_26

111. D-fructose transport via diffusion (extracellular to periplasm) (FRUtex)
   D-Fructose [extracellular space] <=> D-Fructose [periplasm]
   Genes: k141_1648_2 or k141_2223_20 or k141_292_68 or k141_69_22 or k141_809_26

112. L-fucose transport via diffusion (extracellular to periplasm) (FUCtex)
   L-Fucose [extracellular space] <=> L-Fucose [periplasm]
   Genes: k141_1648_2 or k141_2223_20 or k141_292_68 or k141_69_22 or k141_809_26

113. Fumarate transport via diffusion (extracellular to periplasm) (FUMtex)
   Fumarate [extracellular space] <=> Fumarate [periplasm]
   Genes: k141_1648_2 or k141_2223_20 or k141_292_68 or k141_69_22 or k141_809_26

114. Fusidic acid transport via diffusion (extracellular to periplasm) (FUSAtex)
   Fusidic acid [extracellular space] <=> Fusidic acid [periplasm]
   Genes: k141_1648_2 or k141_2223_20 or k141_69_22 or k141_809_26

115. D-glucose 1-phosphate transport via diffusion (G1Ptex)
   D-Glucose 1-phosphate [extracellular space] <=> D-Glucose 1-phosphate [periplasm]
   Genes: k141_1648_2 or k141_2223_20 or k141_292_68 or k141_69_22 or k141_809_26

116. Glycero-3-phosphocholine transport via diffusion (extracellular to periplasm) (G3PCtex)
   Sn-Glycero-3-phosphocholine [extracellular space] <=> Sn-Glycero-3-phosphocholine [periplasm]
   Genes: k141_1648_2 or k141_2223_20 or k141_292_68 or k141_69_22 or k141_809_26

117. Glycero-3-phosphoethanolamine transport via diffusion (extracellular to periplasm) (G3PEtex)
   Sn-Glycero-3-phosphoethanolamine [extracellular space] <=> Sn-Glycero-3-phosphoethanolamine [periplasm]
   Genes: k141_1648_2 or k141_2223_20 or k141_292_68 or k141_69_22 or k141_809_26

118. Glycerophoglycerol transport via diffusion (extracellular to periplasm) (G3PGtex)
   Glycerophosphoglycerol [extracellular space] <=> Glycerophosphoglycerol [periplasm]
   Genes: k141_1648_2 or k141_2223_20 or k141_292_68 or k141_69_22 or k141_809_26

119. Glycero-3-phospho-1-inositol transport via diffusion (extracellular to periplasm) (G3PItex)
   Sn-Glycero-3-phospho-1-inositol [extracellular space] <=> Sn-Glycero-3-phospho-1-inositol [periplasm]
   Genes: k141_1648_2 or k141_2223_20 or k141_292_68 or k141_69_22 or k141_809_26

120. Glycerophosphserine transport via diffusion (extracellular to periplasm) (G3PStex)
   Glycerophosphoserine [extracellular space] <=> Glycerophosphoserine [periplasm]
   Genes: k141_1648_2 or k141_2223_20 or k141_292_68 or k141_69_22 or k141_809_26

121. Glucose 6-phosphate transport via diffusion (extracellular to periplasm) (G6Ptex)
   D-Glucose 6-phosphate [extracellular space] <=> D-Glucose 6-phosphate [periplasm]
   Genes: k141_1648_2 or k141_2223_20 or k141_292_68 or k141_69_22 or k141_809_26

122. D-galactose 1-phosphate transport via diffusion (extracellular to periplasm) (GAL1Ptex)
   Alpha-D-Galactose 1-phosphate [extracellular space] <=> Alpha-D-Galactose 1-phosphate [periplasm]
   Genes: k141_1648_2 or k141_2223_20 or k141_292_68 or k141_69_22 or k141_809_26

123. D Galactosamine transport transport via diffusion extracellular to periplasm (GALAMtex)
   D Galactosamine C6H13NO5 [extracellular space] <=> D Galactosamine C6H13NO5 [periplasm]
   Genes: k141_1648_2 or k141_2223_20 or k141_69_22 or k141_809_26

124. Beta D-galactose transport via diffusion (extracellular to periplasm) (GALBDtex)
   Beta D-Galactose [extracellular space] <=> Beta D-Galactose [periplasm]
   Genes: k141_1648_2 or k141_2223_20 or k141_292_68 or k141_69_22 or k141_809_26

125. L-galactonate transport via diffusion (extracellular to periplasm) (GALCTNLtex)
   L-Galactonate [extracellular space] <=> L-Galactonate [periplasm]
   Genes: k141_1648_2 or k141_2223_20 or k141_292_68 or k141_69_22 or k141_809_26

126. D-galactonate transport via diffusion (extracellular to periplasm) (GALCTNtex)
   D-Galactonate [extracellular space] <=> D-Galactonate [periplasm]
   Genes: k141_1648_2 or k141_2223_20 or k141_292_68 or k141_69_22 or k141_809_26

127. D-galactarte transport via diffusion (extracellular to periplasm) (GALCTtex)
   D-Galactarate [extracellular space] <=> D-Galactarate [periplasm]
   Genes: k141_1648_2 or k141_2223_20 or k141_292_68 or k141_69_22 or k141_809_26

128. Galactitol transport via diffusion (extracellular to periplasm) (GALTtex)
   Galactitol [extracellular space] <=> Galactitol [periplasm]
   Genes: k141_1648_2 or k141_2223_20 or k141_292_68 or k141_69_22 or k141_809_26

129. D-galacturonate transport via diffusion (extracellular to periplasm) (GALURtex)
   D-Galacturonate [extracellular space] <=> D-Galacturonate [periplasm]
   Genes: k141_1648_2 or k141_2223_20 or k141_292_68 or k141_69_22 or k141_809_26

130. D-galactose transport via diffusion (extracellular to periplasm) (GALtex)
   D-Galactose [extracellular space] <=> D-Galactose [periplasm]
   Genes: k141_1648_2 or k141_2223_20 or k141_292_68 or k141_69_22 or k141_809_26

131. D-glucosamine 6-phosphate transport via diffusion (extracellular to periplasm) (GAMAN6Ptex)
   D-Glucosamine 6-phosphate [extracellular space] <=> D-Glucosamine 6-phosphate [periplasm]
   Genes: k141_1648_2 or k141_2223_20 or k141_292_68 or k141_69_22 or k141_809_26

132. D-glucosamine transport via diffusion (extracellular to periplasm) (GAMtex)
   D-Glucosamine [extracellular space] <=> D-Glucosamine [periplasm]
   Genes: k141_1648_2 or k141_2223_20 or k141_292_68 or k141_69_22 or k141_809_26

133. Gamma-butyrobetaine transport via diffusion (extracellular to periplasm) (GBBTNtex)
   Gamma-butyrobetaine [extracellular space] <=> Gamma-butyrobetaine [periplasm]
   Genes: k141_1648_2 or k141_2223_20 or k141_69_22 or k141_809_26

134. GDP transport via diffusion (extracellular to periplasm) (GDPtex)
   GDP [extracellular space] <=> GDP [periplasm]
   Genes: k141_1648_2 or k141_2223_20 or k141_292_68 or k141_69_22 or k141_809_26

135. D-gluconate transport via diffusion (extracellular to periplasm) (GLCNtex)
   D-Gluconate [extracellular space] <=> D-Gluconate [periplasm]
   Genes: k141_1648_2 or k141_2223_20 or k141_292_68 or k141_69_22 or k141_809_26

136. D-glucarate transport via diffusion (extracellular to periplasm) (GLCRtex)
   D-Glucarate [extracellular space] <=> D-Glucarate [periplasm]
   Genes: k141_1648_2 or k141_2223_20 or k141_292_68 or k141_69_22 or k141_809_26

137. D-glucuronate 1-phosphate transport via diffusion (extracellular to periplasm) (GLCUR1Ptex)
   D-Glucuronate 1-phosphate [extracellular space] <=> D-Glucuronate 1-phosphate [periplasm]
   Genes: k141_1648_2 or k141_2223_20 or k141_292_68 or k141_69_22 or k141_809_26

138. D-glucuronat transport via diffusion (extracellular to periplasm) (GLCURtex)
   D-Glucuronate [extracellular space] <=> D-Glucuronate [periplasm]
   Genes: k141_1648_2 or k141_2223_20 or k141_292_68 or k141_69_22 or k141_809_26

139. Glucose transport via diffusion (extracellular to periplasm) (GLCtex)
   D-Glucose [extracellular space] <=> D-Glucose [periplasm]
   Genes: k141_1648_2 or k141_2223_20 or k141_69_22 or k141_809_26

140. L-glutamine transport via diffusion (extracellular to periplasm) (GLNtex)
   L-Glutamine [extracellular space] <=> L-Glutamine [periplasm]
   Genes: k141_1648_2 or k141_2223_20 or k141_292_68 or k141_69_22 or k141_809_26

141. L-glutamate transport via diffusion (extracellular to periplasm) (GLUtex)
   L-Glutamate [extracellular space] <=> L-Glutamate [periplasm]
   Genes: k141_1648_2 or k141_2223_20 or k141_292_68 or k141_69_22 or k141_809_26